hydrogen sulfide biosynthesis II (mammalian) in Serinicoccus marinus
Subsystem of Serinicoccus-marinus (paromita98/RECONSTRUCTION-OF-GENOME-SCALE-METABOLIC-MODEL), a genome-scale metabolic model of Serinicoccus marinus. It holds 4 reactions and 5 genes.

1. L-Cysteine hydrogen-sulfide-lyase (deaminating; pyruvate-forming) (rxn00566_c0), EC 4.4.1.1, 4.2.1.15
   H2O + L-Cysteine → H+ + Pyruvate + NH3 + H2S  (cytosol)
   Genes: NZ_CP043808_1_2848723_2850042 or NZ_CP043808_1_2942709_2941543 or NZ_CP043808_1_397214_396249
   KEGG R00782; MetaNetX MNXR96994

2. L-homocysteine hydrogen-sulfide-lyase (rxn14246_c0), EC 4.4.1.2
   Homocysteine ⇌ H+ + H2S + 2-Aminobut-2-enoate  (cytosol)
   Genes: NZ_CP043808_1_2848759_2850048 or NZ_CP043808_1_2942709_2941543 or NZ_CP043808_1_397391_396249
   KEGG R08633; MetaNetX MNXR112153

3. 2-Aminobut-2-enoate aminohydrolase (spontaneous) (rxn14167_c0), EC 4.4.1.2
   H2O + 2-Aminobut-2-enoate → NH3 + 2-Oxobutyrate  (cytosol)
   Genes: NZ_CP043808_1_2848759_2850048 or NZ_CP043808_1_2942709_2941543 or NZ_CP043808_1_397214_396249
   KEGG R08637; MetaNetX MNXR112157

4. L-homocysteine hydrogen-sulfide-lyase (deaminating; 2-oxobutanoate-forming) (rxn00949_c0), EC 4.4.1.2
   H2O + Homocysteine → H+ + NH3 + 2-Oxobutyrate + H2S  (cytosol)
   Genes: NZ_CP043808_1_2848759_2850048 or NZ_CP043808_1_2942709_2941543 or NZ_CP043808_1_397391_396249
   KEGG R01283; MetaNetX MNXR106902